One subsystem of Path2Models BMID000000140939, a genome-scale metabolic model of Lactobacillus johnsonii (strain CNCM I-12250 / La1 / NCC 533): 4 reactions and 3 genes.
The model assigns no subsystems; reactions are grouped by the KEGG pathway of their KEGG reaction, so a group may be only a fragment of its pathway. Arrows are two-way because the pipeline did not curate directions.

1. ATP:FMN adenylyltransferase, EC 2.7.7.2
   H(+) + ATP + flavin mononucleotide ⇌ diphosphate(3-) + FAD  (intracellular)
   Genes: LJ1484 or MetaCyc_GJN3_1297_MONOMER

2. ATP:riboflavin 5'-phosphotransferase, EC 2.7.1.26
   H(+) + flavin mononucleotide + ADP ⇌ riboflavin + ATP  (intracellular)
   Genes: LJ1484 or MetaCyc_GJN3_1297_MONOMER

3. CTP:riboflavin 5'-phosphotransferase, EC 2.7.1.161
   H(+) + CDP + flavin mononucleotide ⇌ riboflavin + CTP(3-)  (intracellular)
   Genes: LJ1484

4. FMNH2:NADP+ oxidoreductase, EC 1.5.1.-, 1.5.1.29, 1.5.1.38, 1.5.1.39
   2 H(+) + flavin mononucleotide + NADPH ⇌ FMNH2 + NADP(+)  (intracellular)
   Genes: MetaCyc_GJN3_266_MONOMER

Subsystem: Riboflavin metabolism